Path2Models BMID000000141893: Benzoxazinoid biosynthesis
Organism: Arthrobacter phenanthrenivorans (strain DSM 18606 / JCM 16027 / LMG 23796 / Sphe3)
1 reaction and 3 genes.
The model assigns no subsystems; reactions are grouped by the KEGG pathway of their KEGG reaction, so a group may be only a fragment of its pathway. Arrows are two-way because the pipeline did not curate directions.

reaction | equation | compartment | EC | gene rule | PMID
MNXR5141_i: (1S,2R)-1-C-(indol-3-yl)glycerol 3-phosphate D-glyceraldehyde-3-phosphate-lyase | indole + D-glyceraldehyde 3-phosphate ⇌ (1S,2R)-1-C-(indol-3-yl)glycerol 3-phosphate(2-) | intracellular | 4.1.2.8, 4.2.1.20 | Asphe3_16690 or MetaCyc_GJHZ_1664_MONOMER or MetaCyc_GJHZ_1665_MONOMER | -